One subsystem of Path2Models BMID000000140335, a genome-scale metabolic model of Prochlorococcus marinus (strain SARG / CCMP1375 / SS120): 65 reactions and 47 genes.
The model assigns no subsystems; reactions are grouped by the KEGG pathway of their KEGG reaction, so a group may be only a fragment of its pathway. Arrows are two-way because the pipeline did not curate directions.

reaction | equation | compartment | EC | gene rule | PMID
ATP:pyruvate 2-O-phosphotransferase | pyruvate + ATP ⇌ H(+) + ADP + phosphoenolpyruvate | intracellular | 2.7.1.40 | Pro0923 or Pro0050 | -
GTP:pyruvate 2-O-phosphotransferase | H(+) + pyruvate + GTP ⇌ H(+) + GDP(2-) + phosphoenolpyruvate | intracellular | 2.7.1.40 | Pro0923 or Pro0050 | -
2'-Deoxyguanosine 5'-diphosphate:oxidized-thioredoxin 2'-oxidoreductase | thioredoxin + GDP(2-) ⇌ thioredoxin disulfide + H2O + dGDP | intracellular | 1.17.4.1 | Pro0815 | -
ATP:dGMP phosphotransferase | dGDP + ADP ⇌ ATP + dGMP(2-) | intracellular | 2.7.4.12, 2.7.4.8 | Pro0465 | -
2'-Deoxyguanosine 5'-monophosphate phosphohydrolase | H2O + dGMP(2-) ⇌ 2'-deoxyguanosine + phosphate | intracellular | 3.1.3.2, 3.1.3.31, 3.1.3.5, 3.1.3.6, 3.6.1.11 | Pro1345 | -
ATP:deoxyguanosine 5'-phosphotransferase | H(+) + dGMP(2-) + ADP ⇌ ATP + 2'-deoxyguanosine | intracellular | 2.7.1.113, 2.7.1.74 | Pro1345 | -
2'-Deoxyguanosine 5'-triphosphate diphosphohydrolase | H2O + dGTP(3-) ⇌ H(+) + diphosphate(3-) + dGMP(2-) | intracellular | 3.5.4.25, 3.6.1.-, 3.6.1.19, 3.6.1.23, 3.6.1.55, 3.6.1.56 | Pro0311 or Pro1847 | -
5-phosphoribosylamine:diphosphate phospho-alpha-D-ribosyltransferase (glutamate-amidating) | H2O + L-glutamine zwitterion + 5-phosphoribosyl diphosphate ⇌ diphosphate(3-) + 5-phosphonato-D-ribosylaminium(1-) + L-glutamate | intracellular | 2.4.2.14 | Pro0004 | -
Xanthosine-5'-phosphate:L-glutamine amido-ligase (AMP-forming) | H2O + 5'-xanthylate(2-) + ATP + L-glutamine zwitterion ⇌ 2 H(+) + diphosphate(3-) + GMP(3-) + AMP + L-glutamate | intracellular | 6.3.4.1, 6.3.5.2 | Pro0038 | -
5'-Phosphoribosylformylglycinamide:L-glutamine amido-ligase (ADP-forming) | H2O + ATP + L-glutamine zwitterion + N(2)-formyl-N(1)-(5-phospho-D-ribosyl)glycinamide(2-) ⇌ H(+) + 2-(Formamido)-N1-(5-prime-phosphoribosyl)acetamidine + ADP + L-glutamate + phosphate | intracellular | 6.3.5.3 | Pro0003 or Pro0853 or Pro0854 | -
2-(Formamido)-N1-(5-phosphoribosyl)acetamidine cyclo-ligase (ADP-forming) | H(+) + ATP + 2-(Formamido)-N1-(5-prime-phosphoribosyl)acetamidine ⇌ H(+) + 5-amino-1-(5-phosphonato-D-ribosyl)imidazol-3-ium + ADP + phosphate | intracellular | 6.3.3.1 | Pro1745 | -
5-amino-1-(5-phospho-D-ribosyl)imidazole:carbon-dioxide ligase (ADP-forming) | 2 H(+) + 5-carboxylatoamino-1-(5-O-phosphonato-D-ribosyl)imidazole(3-) + ADP + phosphate ⇌ ATP + 5-amino-1-(5-phosphonato-D-ribosyl)imidazol-3-ium + bicarbonate | intracellular | 6.3.4.18 | Pro1008 | -
Xanthosine-5'-phosphate:ammonia ligase (AMP-forming) | 2 H(+) + diphosphate(3-) + GMP(3-) + AMP ⇌ NH4(+) + 5'-xanthylate(2-) + ATP | intracellular | 6.3.4.1, 6.3.5.2 | Pro0038 | -
IMP:NAD+ oxidoreductase | H(+) + NADH(2-) + 5'-xanthylate(2-) ⇌ IMP(2-) + H2O + NAD(+) | intracellular | 1.1.1.205 | Pro1138 | -
IMP:L-aspartate ligase (GDP-forming) | H(+) + IMP(2-) + L-aspartate(1-) + GTP ⇌ 2 H(+) + GDP(2-) + N(6)-(1,2-dicarboxylatoethyl)-AMP(4-) + phosphate | intracellular | 6.3.4.4 | Pro0506 | -
N6-(1,2-dicarboxyethyl)AMP AMP-lyase (fumarate-forming) | AMP + fumarate(2-) ⇌ N(6)-(1,2-dicarboxylatoethyl)-AMP(4-) | intracellular | 4.3.2.2 | Pro1619 | -
ATP:GMP phosphotransferase | H(+) + GMP(3-) + ATP ⇌ GDP(2-) + ADP | intracellular | 2.7.4.8 | Pro0465 | -
guanosine-3',5'-bis(diphosphate) 3'-diphosphohydrolase | H(+) + guanosine 3',5'-bis(diphosphate) + H2O ⇌ diphosphate(3-) + GDP(2-) | intracellular | 3.1.7.2 | Pro0217 | -
polyribonucleotide:phosphate guanylyltransferase | A 3'-phosphopolynucleotide + phosphate ⇌ GDP(2-) + A 3'-phosphopolynucleotide | intracellular | 2.7.7.8 | Pro1307 | -
polyribonucleotide:phosphate adenylyltransferase | A 3'-phosphopolynucleotide + phosphate ⇌ A 3'-phosphopolynucleotide + ADP | intracellular | 2.7.7.8 | Pro1307 | -
ATP:polynucleotide adenylyltransferase | ATP + A 3'-phosphopolynucleotide ⇌ diphosphate(3-) + A 3'-phosphopolynucleotide | intracellular | 2.7.7.19, 2.7.7.48, 2.7.7.6 | Pro1584 or Pro1638 or Pro1639 or Pro1640 or Pro1689 | -
GTP:RNA guanylyltransferase (DNA-directed) | A 3'-phosphopolynucleotide + GTP ⇌ diphosphate(3-) + A 3'-phosphopolynucleotide | intracellular | 2.7.7.48, 2.7.7.6 | Pro1584 or Pro1638 or Pro1639 or Pro1640 or Pro1689 | -
Deoxyadenosine 5'-triphosphate:DNA deoxynucleotidyltransferase (DNA-directed) | diphosphate(3-) + DNA ⇌ dATP + DNA | intracellular | 2.7.7.7 | Pro0001 or Pro0151 or Pro0751 or Pro0777 or Pro1234 or Pro1807 or Pro1818 | -
ATP:dADP phosphotransferase | ATP + dADP ⇌ dATP + ADP | intracellular | 2.7.4.6 | Pro0050 or Pro0923 | -
dATP:pyruvate 2-O-phosphotransferase | pyruvate + dATP ⇌ H(+) + dADP + phosphoenolpyruvate | intracellular | 2.7.1.40 | Pro0923 or Pro0050 | -
2'-Deoxyadenosine 5'-diphosphate:oxidized-thioredoxin 2'-oxidoreductase | thioredoxin + ADP ⇌ thioredoxin disulfide + H2O + dADP | intracellular | 1.17.4.1 | Pro0815 | -
ATP:dAMP phosphotransferase | dADP + ADP ⇌ ATP + dAMP | intracellular | 2.7.4.11, 2.7.4.3 | Pro1693 | -
2'-Deoxyadenosine 5'-monophosphate phosphohydrolase | H2O + dAMP ⇌ 2'-deoxyadenosine + phosphate | intracellular | 3.1.3.5 | Pro1345 | -
ATP:deoxyadenosine 5'-phosphotransferase | H(+) + dAMP + ADP ⇌ ATP + 2'-deoxyadenosine | intracellular | 2.7.1.74, 2.7.1.76 | Pro1345 | -
dGTP:pyruvate 2-O-phosphotransferase | pyruvate + dGTP(3-) ⇌ H(+) + dGDP + phosphoenolpyruvate | intracellular | 2.7.1.40 | Pro0923 or Pro0050 | -
ATP:dGDP phosphotransferase | H(+) + ATP + dGDP ⇌ dGTP(3-) + ADP | intracellular | 2.7.4.6 | Pro0050 or Pro0923 | -
Deoxyguanosine 5'-triphosphate:DNA deoxynucleotidyltransferase (DNA-directed) | diphosphate(3-) + DNA ⇌ dGTP(3-) + DNA | intracellular | 2.7.7.7 | Pro0001 or Pro0151 or Pro0751 or Pro0777 or Pro1234 or Pro1807 or Pro1818 | -
AMP:diphosphate phospho-D-ribosyltransferase | adenine + 5-phosphoribosyl diphosphate ⇌ diphosphate(3-) + AMP | intracellular | 2.4.2.7, 2.4.2.8 | Pro1445 | -
ATP:sulfate adenylyltransferase | H(+) + ATP + sulfate ⇌ diphosphate(3-) + adenosine 5'-phosphosulfate | intracellular | 2.7.7.4 | Pro0256 | -
APS:ATP adenylyltransferase | P(1),P(4)-bis(5'-adenosyl) tetraphosphate(4-) + sulfate ⇌ adenosine 5'-phosphosulfate + ATP | intracellular | 2.7.7.53 | Pro0961 | -
ATP:adenylylsulfate 3'-phosphotransferase | H(+) + 3'-phosphoadenosine-5'-phosphosulfate + ADP ⇌ adenosine 5'-phosphosulfate + ATP | intracellular | 2.7.1.25 | Pro0190 or Pro1308 | -
Inosine 5'-triphosphate pyrophosphohydrolase | H2O + ITP(3-) ⇌ H(+) + diphosphate(3-) + IMP(2-) | intracellular | 3.6.1.-, 3.6.1.19, 3.6.1.8 | Pro0311 or Pro1847 | -
Inosine 5'-monophosphate phosphohydrolase | inosine + phosphate ⇌ IMP(2-) + H2O | intracellular | 3.1.3.1, 3.1.3.31, 3.1.3.5 | Pro1345 | -
IMP 1,2-hydrolase (decyclizing) | IMP(2-) + H2O ⇌ 5-formamido-1-(5-phospho-D-ribosyl)imidazole-4-carboxamide(2-) | intracellular | 2.1.2.3, 3.5.4.10 | Pro0298 | -
10-Formyltetrahydrofolate:5'-phosphoribosyl-5-amino-4-imidazolecarboxamide formyltransferase | 10-formyltetrahydrofolate(2-) + 5-amino-1-(5-phospho-D-ribosyl)imidazole-4-carboxamide(2-) ⇌ 5-formamido-1-(5-phospho-D-ribosyl)imidazole-4-carboxamide(2-) + (6S)-5,6,7,8-tetrahydrofolate | intracellular | 2.1.2.3 | Pro0298 or Pro0945 or Pro1184 | -
5-formaminoimidazole-4-carboxamide-1-beta-D-ribofuranosyl 5'-monophosphate synthetase | ATP + 5-amino-1-(5-phospho-D-ribosyl)imidazole-4-carboxamide(2-) + formate ⇌ 5-formamido-1-(5-phospho-D-ribosyl)imidazole-4-carboxamide(2-) + ADP + phosphate | intracellular | 6.3.4.- | Pro0298 | -
10-Formyltetrahydrofolate:5'-phosphoribosylglycinamide formyltransferase | H(+) + N(2)-formyl-N(1)-(5-phospho-D-ribosyl)glycinamide(2-) + (6S)-5,6,7,8-tetrahydrofolate ⇌ 10-formyltetrahydrofolate(2-) + N(1)-(5-phospho-D-ribosyl)glycinamide(1-) | intracellular | 2.1.2.2 | Pro0945 or Pro1184 or Pro0298 | -
5-Phospho-D-ribosylamine:glycine ligase (ADP-forming) | H(+) + N(1)-(5-phospho-D-ribosyl)glycinamide(1-) + ADP + phosphate ⇌ glycine + ATP + 5-phosphonato-D-ribosylaminium(1-) | intracellular | 6.3.4.13 | Pro1421 | -
GTP diphosphohydrolase (diphosphate-forming) | H2O + GTP ⇌ H(+) + diphosphate(3-) + GMP(3-) | intracellular | 3.5.4.25, 3.6.1.19, 3.6.1.55, 3.6.1.8, 3.6.1.9 | Pro0311 or Pro1847 | -
Guanosine 5'-monophosphate phosphohydrolase | guanosine + phosphate ⇌ GMP(3-) + H2O | intracellular | 3.1.3.1, 3.1.3.2, 3.1.3.25, 3.1.3.31, 3.1.3.5, 3.1.3.6, 3.6.1.11 | Pro1345 | -
GMP:diphosphate 5-phospho-alpha-D-ribosyltransferase | guanine + 5-phosphoribosyl diphosphate ⇌ diphosphate(3-) + GMP(3-) | intracellular | 2.4.2.22, 2.4.2.7, 2.4.2.8 | Pro1445 | -
XTP pyrophosphohydrolase | H(+) + diphosphate(3-) + 5'-xanthylate(2-) ⇌ XTP(3-) + H2O | intracellular | 3.6.1.-, 3.6.1.19 | Pro0311 or Pro1847 | -
2'-Deoxyinosine-5'-triphosphate pyrophosphohydrolase | dITP + H2O ⇌ H(+) + diphosphate(3-) + dIMP | intracellular | 3.6.1.-, 3.6.1.19 | Pro0311 or Pro1847 | -
1-(5'-Phosphoribosyl)-5-amino-4-imidazolecarboxamide:pyrophosphate phosphoribosyltransferase | 5-phosphoribosyl diphosphate + 5-amino-4-imidazolecarboxyamide ⇌ diphosphate(3-) + 5-amino-1-(5-phospho-D-ribosyl)imidazole-4-carboxamide(2-) | intracellular | 2.4.2.7 | Pro1445 | -
1-(5'-Phosphoribosyl)-5-amino-4-(N-succinocarboxamide)-imidazole AMP-lyase | (2S)-2-[5-amino-1-(5-O-phosphonato-beta-D-ribosyl)imidazole-4-carboxamido]succinate ⇌ 5-amino-1-(5-phospho-D-ribosyl)imidazole-4-carboxamide(2-) + fumarate(2-) | intracellular | 4.3.2.2 | Pro1619 | -
ATP:GDP phosphotransferase | H(+) + GTP + ADP ⇌ ATP + GDP(2-) | intracellular | 2.7.4.6, 2.7.4.8 | Pro0050 or Pro0923 | -
Xanthosine 5'-phosphate phosphohydrolase | H2O + 5'-xanthylate(2-) ⇌ xanthosine + phosphate | intracellular | 3.1.3.5 | Pro1345 | -
ATP:D-ribose-5-phosphate diphosphotransferase | H(+) + AMP + 5-phosphoribosyl diphosphate ⇌ ATP + D-ribose 5-phosphate | intracellular | 2.7.6.1 | Pro1118 | -
D-Ribose 1,5-phosphomutase | alpha-D-ribose 1-phosphate(2-) ⇌ D-ribose 5-phosphate | intracellular | 5.4.2.2, 5.4.2.7 | Pro0090 | -
ADP-ribose ribophosphohydrolase | H2O + ADP-D-ribose ⇌ 2 H(+) + AMP + D-ribose 5-phosphate | intracellular | 3.6.1.-, 3.6.1.13, 3.6.1.21, 3.6.1.53 | Pro0317 | -
1-(5-Phosphoribosyl)-5-amino-4-carboxyimidazole:L-aspartate ligase (ADP-forming) | H(+) + (2S)-2-[5-amino-1-(5-O-phosphonato-beta-D-ribosyl)imidazole-4-carboxamido]succinate + ADP + phosphate ⇌ ATP + L-aspartate(1-) + 5-amino-1-(5-phosphonato-D-ribosyl)imidazole-4-carboxylate | intracellular | 6.3.2.6 | Pro1420 | -
5-carboxyamino-1-(5-phospho-D-ribosyl)imidazole carboxymutase | 5-amino-1-(5-phosphonato-D-ribosyl)imidazole-4-carboxylate ⇌ 5-carboxylatoamino-1-(5-O-phosphonato-D-ribosyl)imidazole(3-) | intracellular | 5.4.99.18 | Pro0191 | -
ATP:ADP phosphatransferase | ATP + ADP ⇌ ATP + ADP | intracellular | 2.4.2.12, 2.7.4.6, 3.6.4.10 | Pro0050 or Pro0923 | -
ATP:AMP phosphotransferase | AMP + ATP ⇌ 2 ADP | intracellular | 2.7.4.3 | Pro1693 | -
ATP:IDP phosphotransferase | H(+) + ATP + IDP ⇌ ITP(3-) + ADP | intracellular | 2.7.4.6 | Pro0050 | -
guanosine 3'-diphosphate 5'-triphosphate 5'-phosphohydrolase | 2 H(+) + guanosine 3',5'-bis(diphosphate) + phosphate ⇌ H(+) + guanosine 3'-diphosphate 5'-triphosphate + H2O | intracellular | 3.6.1.11, 3.6.1.40 | Pro0456 | -
ATP:dIDP phosphotransferase | dIDP + ATP ⇌ dITP + ADP | intracellular | 2.7.4.6 | Pro0050 | -
ADP:ATP adenylyltransferase | H(+) + ATP + ADP ⇌ P(1),P(4)-bis(5'-adenosyl) tetraphosphate(4-) + phosphate | intracellular | 2.7.7.53 | Pro0961 | -
ATP:adenosine 5'-phosphotransferase | H(+) + AMP + ADP ⇌ adenosine + ATP | intracellular | 2.7.1.20, 2.7.1.74 | Pro1345 | -
Adenosine 5'-monophosphate phosphohydrolase | adenosine + phosphate ⇌ AMP + H2O | intracellular | 3.1.3.1, 3.1.3.2, 3.1.3.31, 3.1.3.5, 3.1.3.6, 3.6.1.11, 3.6.1.5, 3.6.1.9 | Pro1345 | -

Subsystem: Purine metabolism